iJL197 (jclachance/iJL208): genome-scale metabolic model of an organism or community that the file does not name
File iJL208_2018_12_06_16:15:55.json in the GitHub repository jclachance/iJL208.

The model has 362 reactions, 350 metabolites and 201 genes. Metabolites by compartment: cytosol 265, extracellular space 85.

Subsystems (reactions, genes):
- Extracellular exchange: 83, 0
- Transport: 64, 42
- Nucleotide Salvage Pathway: 62, 31
- tRNA Charging: 22, 26
- Membrane Lipid Metabolism: 17, 13
- Amino acid salvage: 17, 7
- Cofactor and Prosthetic Group Biosynthesis: 16, 14
- Inorganic Ion Transport and Metabolism: 15, 11
- Glycolysis/Gluconeogenesis: 12, 15
- Alternate Carbon Metabolism: 11, 13
- Cell Enveloppe Biosynthesis: 8, 4
- Glycerophospholipid Metabolism: 5, 4
- Folate Metabolism: 5, 3
- Reactions with no subsystem: 5, 2
- Pentose Phosphate Pathway: 5, 5
- Intracellular demand: 4, 0
- Oxydoreduction balance: 4, 3
- Pyruvate Metabolism: 3, 3
- Biomass and maintenance functions: 1, 0
- Energy Metabolism: 1, 8
- Sulfur Metabolism: 1, 1
- Exchange and demand reactions: 1, 0